One subsystem of SRR9275330.asm1 (Gibbons-Lab/2021_microbiome_course_data), a genome-scale metabolic model of an organism or community that the file does not name: 3 reactions and 3 genes.
The model file names no subsystems; reactions are grouped by the subsystem or pathway that their identifiers have in BiGG, VMH, KEGG or MetaCyc, so a group may be only a fragment of its pathway.

1. E N-acetyl-L,L-diaminopimelate aminotransferase, EC 2.6.1.-
   L-Glutamate + N-Acetyl-L-2-amino-6-oxopimelate <-> 2-Oxoglutarate + N6-Acetyl-LL-2,6-diaminoheptanedioate  (cytosol)
   Genes: k141_62_85

2. N-acetyl-L,L-diaminopimelate deacetylase, EC 3.5.1.47
   H2O + N6-Acetyl-LL-2,6-diaminoheptanedioate <-> LL-2,6-Diaminoheptanedioate + Acetate  (cytosol)
   Genes: k141_58_11

3. Dihydrodipicolinate reductase (NADH) reversible, EC 1.3.1.26
   2,3-Dihydrodipicolinate + H+ + NADH -> NAD+ + 2,3,4,5-Tetrahydrodipicolinate  (cytosol)
   Genes: k141_41_14

Subsystem: Lysine biosynthesis